Gut microbiome atlas model msp_0273: Drug metabolism - other enzymes
Organism: [Clostridium] sp. CAG:510 (metagenomic species pangenome msp_0273)
12 reactions.
The model file names no subsystems; reactions are grouped by the subsystem or pathway that their identifiers have in BiGG, VMH, KEGG or MetaCyc, so a group may be only a fragment of its pathway.

- NH3 + Doxifluridine → H2O + H+ + 5'-Deoxy-5-fluorocytidine in the cytosol. 5'-deoxy-5-fluorocytidine aminohydrolase (EC 3.5.4.5), no gene assigned.
- H2O + 2 H+ + 2-Fluoro-3-ureidopropionic acid → CO2 + NH3 + alpha-Fluoro-beta-alanine in the cytosol. alpha-fluoro-beta-ureidopropionic acid amidohydrolase (EC 3.5.1.6), no gene assigned.
- Ribose 1-phosphate + 5-FU ⇌ Phosphate + H+ + 5-Fluorouridine in the cytosol. 5-fluorouridine:phosphate alpha-D-ribosyltransferase (EC 2.4.2.3), no gene assigned.
- ATP + 5-Fluorouridine ⇌ ADP + 5-Fluorouridine monophosphate in the cytosol. ATP:5-fluorouridine 5'-phosphotransferase (EC 2.7.1.48), no gene assigned.
- PRPP + 5-FU → PPi + 5-Fluorouridine monophosphate in the cytosol. 5-fluorouridine monophosphate:diphosphate (EC 2.4.2.10), no gene assigned.
- ATP + Floxuridine → ADP + 5-Fluorodeoxyuridine monophosphate in the cytosol. ATP:5-fluorodeoxyuridine 5'-phosphotransferase (EC 2.7.1.21), no gene assigned.
- PRPP + Mercaptopurine ⇌ PPi + 6-Thioinosine 5'-monophosphate in the cytosol. 6-thioinosine 5'-monophosphate:diphosphate (EC 2.4.2.8), no gene assigned.
- H2O + NAD + 6-Thioinosine 5'-monophosphate ⇌ NADH + H+ + 6-Thioxanthine 5'-monophosphate in the cytosol. 6-thioinosine 5'-monophosphate:NAD+ oxidoreductase (EC 1.1.1.205), no gene assigned.
- PRPP + 6-Methylmercaptopurine → PPi + 6-Methylthioinosine-5'-monophosphate in the cytosol. 6-methylthiopurine 5'-monophosphate ribonucleotide:diphosphate (EC 2.4.2.8), no gene assigned.
- PRPP + Thioguanine ⇌ PPi + 6-Thioguanosine monophosphate in the cytosol. 6-thioguanosine monophosphate:diphosphate (EC 2.4.2.8), no gene assigned.
- PPi + AMP + L-Glutamate + H+ + 6-Thioguanosine monophosphate → H2O + ATP + L-Glutamine + 6-Thioxanthine 5'-monophosphate in the cytosol. 6-thioxanthine 5'-monophosphate:L-glutamine amido-ligase (EC 6.3.5.2), no gene assigned.
- H2O + SN-38G → Glucuronate + SN-38 in the cytosol. SN38 glucuronide glucuronosohydrolase (EC 3.2.1.31), no gene assigned.